Glycine, serine and threonine metabolism in Leminorella grimontii ATCC 33999 = DSM 5078
Subsystem of 1005999.13 (emmamglass/ProbioticsAndWomensHealth), a genome-scale metabolic model of Leminorella grimontii ATCC 33999 = DSM 5078. It holds 24 reactions and 41 genes.
The model file names no subsystems; reactions are grouped by the subsystem or pathway that their identifiers have in BiGG, VMH, KEGG or MetaCyc, so a group may be only a fragment of its pathway.
The model names genes by KEGG entries, such as hhu:AR456_13245. These are probably homologs, not this organism's own genes.

1. D-Serine Ammonia-Lyase (rxn32727_c), EC 4.3.1.18
   D-Serine -> NH3 + Pyruvate  (cytosol)
   Genes: hhu:AR456_13245 or lri:NCTC12151_00074 or lri:NCTC12151_03480

2. Aspartate Kinase (rxn27724_c), EC 2.7.2.4
   ATP + L-Aspartate <-> 4-Phospho-L-aspartate + ADP  (cytosol)
   Genes: lri:NCTC12151_00430 or lri:NCTC12151_00109 or lri:NCTC12151_02686

3. Aspartate-Semialdehyde Dehydrogenase (rxn33374_c), EC 1.2.1.11
   NADPH + H+ + 4-Phospho-L-aspartate <-> NADP + Phosphate + L-Aspartate4-semialdehyde  (cytosol)
   Genes: pgb:H744_2c2795 or lri:NCTC12151_00206 or kci:CKCE_0405

4. Homoserine Dehydrogenase (rxn27933_c), EC 1.1.1.3
   NAD + L-Homoserine <-> L-Aspartate4-semialdehyde + NADH + H+  (cytosol)
   Genes: lri:NCTC12151_00109 or lri:NCTC12151_02686

5. Homoserine Dehydrogenase (rxn27932_c), EC 1.1.1.3
   NADP + L-Homoserine <-> NADPH + H+ + L-Aspartate4-semialdehyde  (cytosol)
   Genes: lri:NCTC12151_00109 or lri:NCTC12151_02686

6. ATP:L-homoserine O-phosphotransferase (rxn38153_c), EC 2.7.1.39
   L-Homoserine + ATP -> O-Phospho-L-homoserine + ADP + H+  (cytosol)
   Genes: lri:NCTC12151_02685

7. O-Phospho-L-homoserine phospho-lyase (adding water) (rxn31088_c), EC 4.2.3.1, 4.2.99.2
   H2O + O-Phospho-L-homoserine -> L-Threonine + Phosphate  (cytosol)
   Genes: lri:NCTC12151_03098 or cff:CFF8240_1082 or lri:NCTC12151_02684

8. L-serine dehydratase (rxn30143_c), EC 4.3.1.19
   L-Threonine -> NH3 + 2-Oxobutyrate  (cytosol)
   Genes: lri:NCTC12151_03605 or lri:NCTC12151_03450

9. Threonine Aldolase (rxn35214_c), EC 4.1.2.5
   L-Threonine <-> Glycine + Acetaldehyde  (cytosol)
   Genes: lri:NCTC12151_01715

10. Glycine-Cleavage Complex (Lipoylprotein), Mitochondrial (rxn30384_c), EC 1.4.4.2
   Lipoylprotein + Glycine + H+ <-> CO2 + S-Aminomethyldihydrolipoylprotein  (cytosol)
   Genes: lri:NCTC12151_00557

11. S-Aminomethyldihydrolipoylprotein:(6S)-Tetrahydrofolate Aminomethyltransferase (Ammonia-Forming) (rxn06600_c), EC 2.1.2.10
   Tetrahydrofolate + S-Aminomethyldihydrolipoylprotein <-> 5-10-Methylenetetrahydrofolate + Dihydrolipolprotein + NH3  (cytosol)
   Genes: bsed:DN745_17140 or lri:NCTC12151_00555

12. 5,10-Methylenetetrahydrofolate:glycine hydroxymethyltransferase (rxn38130_c), EC 2.1.2.1
   L-Serine + Tetrahydrofolate <-> H2O + Glycine + 5-10-Methylenetetrahydrofolate  (cytosol)
   Genes: aji:C0Z10_10315 or lri:NCTC12151_00856 or rgl:CS053_14505

13. Rxn0-5234.M.Chlamyexp.L-Allo-Threonine (rxn38981_c), EC 4.1.2.48, 4.1.2.49, 4.1.2.5
   L-Allothreonine <-> Glycine + Acetaldehyde  (cytosol)
   Genes: lri:NCTC12151_01715

14. dihydrolipoylprotein:NAD+ oxidoreductase (rxn30386_c), EC 1.8.1.4
   NAD + Dihydrolipolprotein <-> NADH + H+ + Lipoylprotein  (cytosol)
   Genes: lri:NCTC12151_03373 or lri:NCTC12151_02586

15. Phosphoglycerate Dehydrogenase (rxn31801_c), EC 1.1.1.95
   NAD + 3-Phosphoglycerate <-> 3-Phosphonooxypyruvate + NADH + H+  (cytosol)
   Genes: lri:NCTC12151_00746 or hco:LOKO_00382 or pnp:IJ22_49420 or lri:NCTC12151_00546 or lri:NCTC12151_00949

16. 3Php Transaminase (rxn20630_c), EC 2.6.1.52
   phosphoserine + 2-Oxoglutarate <-> L-Glutamate + 3-Phosphonooxypyruvate  (cytosol)
   Genes: lri:NCTC12151_01418

17. R09800 (rxn16641_c), EC 3.5.4.44
   Ectoine + H2O <-> (2S)-2-acetamido-4-aminobutanoate  (cytosol)
   Genes: haxi:HAALTHF_21760n or bco:Bcell_3360

18. N2-acetyl-L-2,4-diaminobutanoate amidohydrolase (rxn16642_c), EC 3.5.1.-, 3.5.1.125
   (2S)-2-acetamido-4-aminobutanoate + H2O <-> L-2,4-Diaminobutyrate + Acetate  (cytosol)
   Genes: daa:AKL17_0185

19. L-O-Phosphoserine phosphohydrolase (rxn30983_c), EC 3.1.3.3
   H2O + phosphoserine -> Phosphate + L-Serine  (cytosol)
   Genes: lpv:HYN51_06085

20. Tryptophan Synthase (rxn33994_c), EC 4.2.1.20
   L-Serine + Indoleglycerol phosphate <-> H2O + L-Tryptophan + Glyceraldehyde3-phosphate  (cytosol)
   Genes: lri:NCTC12151_01938 or lri:NCTC12151_01939

21. L-Serine Ammonia-Lyase (rxn32961_c), EC 4.2.1.13, 4.3.1.17, 4.3.1.19
   L-Serine -> NH3 + Pyruvate  (cytosol)
   Genes: lri:NCTC12151_00647 or lri:NCTC12151_03605 or lri:NCTC12151_01885 or lri:NCTC12151_03450

22. Cdp-Diacylglycerol:L-Serine 3-Phosphatidyltransferase (rxn06044_c), EC 2.7.8.8
   L-Serine + CDP-diacylglycerol <-> CMP + H+ + ps_BS  (cytosol)
   Genes: lri:NCTC12151_00837

23. D-Glycerate Dehydrogenase (rxn27943_c), EC 1.1.1.26, 1.1.1.29, 1.1.1.81
   NAD + Glycerate <-> NADH + H+ + Hydroxypyruvate  (cytosol)
   Genes: lri:NCTC12151_02998 or lri:NCTC12151_00016

24. D-Glycerate Dehydrogenase (rxn38885_c), EC 1.1.1.79, 1.1.1.81
   NADP + Glycerate <-> NADPH + H+ + Hydroxypyruvate  (cytosol)
   Genes: lri:NCTC12151_00016

Genes: bsed:DN745_17140, lri:NCTC12151_00555, lri:NCTC12151_01938, lri:NCTC12151_01939, lri:NCTC12151_00557, hhu:AR456_13245, lri:NCTC12151_00074, lri:NCTC12151_03480, daa:AKL17_0185, lri:NCTC12151_00430, lri:NCTC12151_00109, lri:NCTC12151_02686, lri:NCTC12151_00647, lri:NCTC12151_03605, lri:NCTC12151_01885, lri:NCTC12151_03450, lri:NCTC12151_02685, aji:C0Z10_10315, lri:NCTC12151_00856, rgl:CS053_14505, lri:NCTC12151_03098, cff:CFF8240_1082, lri:NCTC12151_02684, lri:NCTC12151_03373, lri:NCTC12151_02586, lri:NCTC12151_00746, hco:LOKO_00382, pnp:IJ22_49420, lri:NCTC12151_00546, lri:NCTC12151_00949, haxi:HAALTHF_21760n, bco:Bcell_3360, pgb:H744_2c2795, lri:NCTC12151_00206, kci:CKCE_0405, lri:NCTC12151_01715, lri:NCTC12151_01418, lpv:HYN51_06085, lri:NCTC12151_02998, lri:NCTC12151_00016, lri:NCTC12151_00837